Phenylalanine, tyrosine and tryptophan biosynthesis in Methanococcus maripaludis X1
Subsystem of Path2Models BMID000000141136, a genome-scale metabolic model of Methanococcus maripaludis X1. It holds 32 reactions and 39 genes.
The model assigns no subsystems; reactions are grouped by the KEGG pathway of their KEGG reaction, so a group may be only a fragment of its pathway. Arrows are two-way because the pipeline did not curate directions.

- 2-oxoglutarate + L-tyrosine zwitterion ⇌ 3-(4-hydroxyphenyl)pyruvate + L-glutamate in the intracellular. L-tyrosine:2-oxoglutarate aminotransferase (EC 2.6.1.1, 2.6.1.5, 2.6.1.57, 2.6.1.9), encoded by GYY_RS06050 [GYY_06195] or hisC [GYY_06910] or MetaCyc_GH1C_103_MONOMER.
- prephenate + NAD(+) ⇌ NADH(2-) + CO(2) + 3-(4-hydroxyphenyl)pyruvate in the intracellular. Prephenate:NAD+ oxidoreductase(decarboxylating) (EC 1.3.1.12, 1.3.1.43, 1.3.1.52), encoded by GYY_RS08245 [GYY_08410] or MetaCyc_GH1C_1675_MONOMER.
- CO(2) + 3-(4-hydroxyphenyl)pyruvate + NADPH ⇌ NADP(+) + prephenate in the intracellular. Prephenate:NADP+ oxidoreductase(decarboxylating) (EC 1.3.1.13, 1.3.1.43), encoded by GYY_RS08245 [GYY_08410].
- H(+) + NADPH + 3-Dehydroshikimate ⇌ NADP(+) + shikimate in the intracellular. Shikimate:NADP+ 3-oxidoreductase (EC 1.1.1.25, 1.1.1.282), encoded by aroE [GYY_05400] or MetaCyc_GH1C_1077_MONOMER.
- H(+) + 3-phosphoshikimate + ADP ⇌ ATP + shikimate in the intracellular. ATP:shikimate 3-phosphotransferase (EC 2.7.1.71), encoded by GYY_RS01690 [GYY_01650] or MetaCyc_GH1C_341_MONOMER.
- 3-Dehydroshikimate + pyrroloquinoline quinol(3-) ⇌ pyrroloquinoline quinone + shikimate in the intracellular. Shikimate:pyrroloquinoline-quinone 3-oxidoreductase (EC 1.1.5.8, 1.1.99.25), encoded by aroE [GYY_05400].
- H(+) + NADH(2-) + 3-Dehydroshikimate ⇌ shikimate + NAD(+) in the intracellular. shikimate:NAD+ 3-oxidoreductase (EC 1.1.1.-, 1.1.1.25, 1.1.1.282), encoded by aroE [GYY_05400].
- H2O + 2-amino-2,3,7-trideoxy-D-lyxo-hept-6-ulosonate + NAD(+) ⇌ H(+) + NADH(2-) + NH4(+) + (-)-3-dehydroquinate in the intracellular. R08569 (EC 1.4.1.-, 1.4.1.24), encoded by GYY_RS00045 [GYY_00030].
- H2O + 3-Dehydroshikimate ⇌ (-)-3-dehydroquinate in the intracellular. 3-Dehydroquinate hydro-lyase (EC 4.2.1.10), encoded by aroD [GYY_07800] or MetaCyc_GH1C_1553_MONOMER.
- (-)-3-dehydroquinate + phosphate ⇌ 7-phospho-2-dehydro-3-deoxy-D-arabino-heptonate in the intracellular. 2-Dehydro-3-deoxy-D-arabino-heptonate 7-phosphate phosphate-lyase (cyclyzing) (EC 4.2.3.4, 4.6.1.3), encoded by MetaCyc_GH1C_9_MONOMER.
- H2O + NAD(+) + L-phenylalanine ⇌ H(+) + NADH(2-) + NH4(+) + keto-phenylpyruvate in the intracellular. L-phenylalanine:NAD+ oxidoreductase (deaminating) (EC 1.4.1.20, 1.4.1.9), encoded by GYY_RS06050 [GYY_06195] or hisC [GYY_06910].
- H(+) + anthranilate + H2O + pyruvate ⇌ NH4(+) + chorismate(2-) in the intracellular. chorismate pyruvate-lyase (amino-accepting; anthranilate-forming) (EC 4.1.3.27), encoded by GYY_RS05710 [GYY_05855] or GYY_RS05715 [GYY_05860].
- chorismate(2-) + phosphate ⇌ 5-O-(1-carboxylatovinyl)-3-phosphonatoshikimate in the intracellular. 5-O-(1-Carboxyvinyl)-3-phosphoshikimate phosphate-lyase (chorismate-forming) (EC 4.2.3.5), encoded by aroC [GYY_07490] or MetaCyc_GH1C_1493_MONOMER.
- 3-phosphoshikimate + phosphoenolpyruvate ⇌ 5-O-(1-carboxylatovinyl)-3-phosphonatoshikimate + phosphate in the intracellular. Phosphoenolpyruvate:3-phosphoshikimate 5-O-(1-carboxyvinyl)-transferase (EC 2.5.1.19), encoded by aroA [GYY_06855] or MetaCyc_GH1C_1363_MONOMER.
- H(+) + anthranilate + pyruvate + L-glutamate ⇌ chorismate(2-) + L-glutamine zwitterion in the intracellular. Chorismate pyruvate-lyase (amino-accepting) (EC 4.1.3.27), encoded by GYY_RS05710 [GYY_05855] or GYY_RS05715 [GYY_05860] or MetaCyc_GH1C_1168_MONOMER or MetaCyc_GH1C_1169_MONOMER.
- chorismate(2-) ⇌ prephenate in the intracellular. Chorismate pyruvatemutase (EC 5.4.99.5), encoded by GYY_RS03585 [GYY_03590] or MetaCyc_GH1C_729_MONOMER.
- H(+) + prephenate ⇌ CO(2) + H2O + keto-phenylpyruvate in the intracellular. prephenate hydro-lyase (decarboxylating; phenylpyruvate-forming) (EC 1.3.1.12, 4.2.1.51, 4.2.1.91), encoded by pheA [GYY_08485] or MetaCyc_GH1C_1690_MONOMER.
- H(+) + 1-(2-carboxylatophenylamino)-1-deoxy-D-ribulose 5-phosphate(3-) ⇌ CO(2) + H2O + (1S,2R)-1-C-(indol-3-yl)glycerol 3-phosphate(2-) in the intracellular. 1-(2-Carboxyphenylamino)-1-deoxy-D-ribulose-5-phosphate carboxy-lyase(cyclizing) (EC 4.1.1.48), encoded by trpC [GYY_05870] or MetaCyc_GH1C_1171_MONOMER.
- H2O + D-glyceraldehyde 3-phosphate + L-tryptophan zwitterion ⇌ L-serine + (1S,2R)-1-C-(indol-3-yl)glycerol 3-phosphate(2-) in the intracellular. L-serine hydro-lyase [adding 1-C-(indol-3-yl)glycerol 3-phosphate; L-tryptophan and glyceraldehyde-3-phosphate-forming] (EC 4.2.1.20), encoded by trpA [GYY_05840] or trpB [GYY_05845] or MetaCyc_GH1C_1165_MONOMER or MetaCyc_GH1C_1166_MONOMER.
- indole + D-glyceraldehyde 3-phosphate ⇌ (1S,2R)-1-C-(indol-3-yl)glycerol 3-phosphate(2-) in the intracellular. (1S,2R)-1-C-(indol-3-yl)glycerol 3-phosphate D-glyceraldehyde-3-phosphate-lyase (EC 4.1.2.8, 4.2.1.20), encoded by trpA [GYY_05840] or MetaCyc_GH1C_1165_MONOMER or MetaCyc_GH1C_1166_MONOMER.
- H2O + L-tryptophan zwitterion ⇌ indole + L-serine in the intracellular. L-serine hydro-lyase (adding indole; L-tryptophan-forming) (EC 4.2.1.122, 4.2.1.20), encoded by trpB [GYY_05845] or trpA [GYY_05840] or MetaCyc_GH1C_1165_MONOMER or MetaCyc_GH1C_1166_MONOMER.
- H(+) + L-arogenate(1-) ⇌ CO(2) + H2O + L-phenylalanine in the intracellular. L-arogenate hydro-lyase (decarboxylating; L-phenylalanine-forming) (EC 4.2.1.51, 4.2.1.91), encoded by pheA [GYY_08485].
- 2-oxoglutarate + L-phenylalanine ⇌ keto-phenylpyruvate + L-glutamate in the intracellular. L-Phenylalanine:2-oxoglutarate aminotransferase (EC 2.6.1.1, 2.6.1.24, 2.6.1.42, 2.6.1.5, 2.6.1.57, 2.6.1.58, 2.6.1.60, 2.6.1.7, 2.6.1.9), encoded by hisC [GYY_06910] or GYY_RS06050 [GYY_06195] or MetaCyc_GH1C_417_MONOMER or MetaCyc_GH1C_1689_MONOMER.
- H2O + dioxygen + L-phenylalanine ⇌ NH4(+) + keto-phenylpyruvate + hydrogen peroxide in the intracellular. L-Phenylalanine:oxygen oxidoreductase (deaminating) (EC 1.4.3.2), encoded by GYY_RS06050 [GYY_06195] or hisC [GYY_06910].
- H(+) + H2O + dioxygen + L-tyrosine zwitterion ⇌ H(+) + NH4(+) + 3-(4-hydroxyphenyl)pyruvate + hydrogen peroxide in the intracellular. L-Tyrosine:oxygen oxidoreductase (deaminating) (EC 1.4.3.2), encoded by GYY_RS06050 [GYY_06195] or hisC [GYY_06910].
- pyruvate + L-tyrosine zwitterion ⇌ 3-(4-hydroxyphenyl)pyruvate + L-alanine zwitterion in the intracellular. L-tyrosine:pyruvate aminotransferase (EC 2.6.1.58), encoded by GYY_RS06050 [GYY_06195] or hisC [GYY_06910].
- pyruvate + L-phenylalanine ⇌ keto-phenylpyruvate + L-alanine zwitterion in the intracellular. L-phenylalanine:pyruvate aminotransferase (EC 2.6.1.58), encoded by GYY_RS06050 [GYY_06195] or hisC [GYY_06910].
- anthranilate + 5-phosphoribosyl diphosphate ⇌ diphosphate(3-) + N-(5-phosphonato-beta-D-ribosyl)anthranilate in the intracellular. N-(5-Phospho-D-ribosyl)anthranilate:pyrophosphate phosphoribosyl-transferase (EC 2.4.2.18), encoded by trpD [GYY_05865] or MetaCyc_GH1C_1170_MONOMER.
- N-(5-phosphonato-beta-D-ribosyl)anthranilate ⇌ 1-(2-carboxylatophenylamino)-1-deoxy-D-ribulose 5-phosphate(3-) in the intracellular. N-(5-Phospho-beta-D-ribosyl)anthranilate ketol-isomerase (EC 5.3.1.24), encoded by GYY_RS05705 [GYY_05850] or MetaCyc_GH1C_1167_MONOMER.
- 2-amino-2,3,7-trideoxy-D-lyxo-hept-6-ulosonate + 2,3-dioxopropyl phosphate ⇌ 1-deoxy-D-threo-hexo-2,5-diulose 6-phosphate + L-aspartate 4-semialdehyde in the intracellular. R08568 (EC 2.2.1.10), encoded by GYY_RS02870 [GYY_02835].
- methylglyoxal + D-fructofuranose 1-phosphate(2-) ⇌ 1-deoxy-D-threo-hexo-2,5-diulose 6-phosphate + D-glyceraldehyde in the intracellular. 6-deoxy-5-ketofructose 1-phosphate synthase (EC 2.2.1.11), encoded by GYY_RS01550 [GYY_01500].
- methylglyoxal + D-fructofuranose 1,6-bisphosphate(4-) ⇌ 1-deoxy-D-threo-hexo-2,5-diulose 6-phosphate + D-glyceraldehyde 3-phosphate in the intracellular. 2-oxopropanal:D-fructose 1,6-bisphosphate glycerone-phosphotransferase (EC 2.2.1.11), encoded by GYY_RS01550 [GYY_01500].

Genes: trpA, trpB, MetaCyc_GH1C_1165_MONOMER, MetaCyc_GH1C_1166_MONOMER, GYY_RS06050, hisC, MetaCyc_GH1C_103_MONOMER, MetaCyc_GH1C_417_MONOMER, MetaCyc_GH1C_1689_MONOMER, aroC, MetaCyc_GH1C_1493_MONOMER, trpC, MetaCyc_GH1C_1171_MONOMER, GYY_RS05705, MetaCyc_GH1C_1167_MONOMER, trpD, MetaCyc_GH1C_1170_MONOMER, GYY_RS05710, GYY_RS05715, MetaCyc_GH1C_1168_MONOMER, MetaCyc_GH1C_1169_MONOMER, GYY_RS03585, MetaCyc_GH1C_729_MONOMER, pheA, MetaCyc_GH1C_1690_MONOMER, GYY_RS08245, MetaCyc_GH1C_1675_MONOMER, aroA, MetaCyc_GH1C_1363_MONOMER, GYY_RS01690, MetaCyc_GH1C_341_MONOMER, aroE, MetaCyc_GH1C_1077_MONOMER, aroD, MetaCyc_GH1C_1553_MONOMER, GYY_RS00045, GYY_RS02870, GYY_RS01550, MetaCyc_GH1C_9_MONOMER